(bigg2-clos)-(iHN637).seqplus (SystemsBioinformatics/metadraft): Peptidoglycan Biosynthesis
Organism: an organism or community that the file does not name
9 reactions and 14 genes.

- H2O + Undecaprenyl diphosphate → Phosphate + H+ + Undecaprenyl phosphate in the cytosol. Undecaprenyl-diphosphatase, encoded by CLJU_RS07805 or CLJU_RS03055.
- N-Acetyl-D-muramoyl-L-alanine + H2O → N-Acetyl-D-muramoate + L-Alanine in the cytosol. N-acetylmuramoyl-L-alanine amidase (EC 3.5.1.28), encoded by CLJU_RS00915 or CLJU_RS02360 or CLJU_RS15325 or CLJU_RS19935.
- L-Alanine + ATP + UDP-N-acetylmuramate → Phosphate + ADP + UDP-N-acetylmuramoyl-L-alanine + H+ in the cytosol. UDP-N-acetylmuramoyl-L-alanine synthetase (EC 6.3.2.8), encoded by CLJU_RS20600.
- D-Glutamate + UDP-N-acetylmuramoyl-L-alanine + ATP → UDP-N-acetylmuramoyl-L-alanyl-D-glutamate + Phosphate + ADP + H+ in the cytosol. UDP-N-acetylmuramoyl-L-alanyl-D-glutamate synthetase (EC 6.3.2.9), encoded by CLJU_RS20420.
- UDP-N-acetylmuramoyl-L-alanyl-D-glutamate + Meso-2,6-Diaminoheptanedioate + ATP → UDP-N-acetylmuramoyl-L-alanyl-D-gamma-glutamyl-meso-2,6-diaminopimelate + Phosphate + ADP + H+ in the cytosol. UDP-N-acetylmuramoyl-L-alanyl-D-glutamyl-meso-2,6-diaminopimelate synthetase (EC 6.3.2.13), encoded by CLJU_RS05190.
- D-Alanyl-D-alanine + UDP-N-acetylmuramoyl-L-alanyl-D-gamma-glutamyl-meso-2,6-diaminopimelate + ATP → ADP + Phosphate + H+ + UDP-N-acetylmuramoyl-L-alanyl-D-glutamyl-meso-2,6-diaminopimeloyl-D-alanyl-D-alanine in the cytosol. UDP-N-acetylmuramoyl-L-alanyl-D-glutamyl-meso-2,6-diaminopimeloyl-D-alanyl-D-alanine synthetase (EC 6.3.2.10), encoded by CLJU_RS05195.
- Phosphoenolpyruvate + UDP-N-acetyl-D-glucosamine → Phosphate + UDP-N-acetyl-3-O-(1-carboxyvinyl)-D-glucosamine in the cytosol. UDP-N-acetylglucosamine 1-carboxyvinyltransferase (EC 2.5.1.7), encoded by CLJU_RS01205 or CLJU_RS20680.
- Nicotinamide adenine dinucleotide phosphate - reduced + H+ + UDP-N-acetyl-3-O-(1-carboxyvinyl)-D-glucosamine → Nicotinamide adenine dinucleotide phosphate + UDP-N-acetylmuramate in the cytosol. UDP-N-acetylenolpyruvoylglucosamine reductase (EC 1.3.1.98), encoded by CLJU_RS01560.
- ATP + 2 D-Alanine ⇌ Phosphate + D-Alanyl-D-alanine + ADP + H+ in the cytosol. D-alanine-D-alanine ligase (reversible) (EC 6.3.2.4), encoded by CLJU_RS15825.

Genes: CLJU_RS07805, CLJU_RS03055, CLJU_RS20600, CLJU_RS00915, CLJU_RS02360, CLJU_RS15325, CLJU_RS19935, CLJU_RS20420, CLJU_RS05190, CLJU_RS01560, CLJU_RS01205, CLJU_RS20680, CLJU_RS05195, CLJU_RS15825